AGORA2 Staphylococcus aureus subsp aureus DR10: Aminosugar metabolism
Organism: Staphylococcus aureus subsp aureus DR10
13 reactions and 16 genes.

reaction | equation | compartment | EC | gene rule | PMID
ACNML: N-Acetylneuraminate lyase | N-acetylneuraminate -> N-acetyl-D-mannosamine + Pyruvate | cytosol | 4.1.3.3 | ST398NM02_RS09520 | -
AMANK: N-Acetyl-D-Mannosamine Kinase | N-acetyl-D-mannosamine + ATP -> N-acetyl-D-mannosamine 6-phosphate(2-) + ADP + proton | cytosol | 2.7.1.60 | ST398NM02_RS09515 | -
AMANAPEr: N-acetylmannosamine 6-phosphate epimerase | N-acetyl-D-mannosamine 6-phosphate(2-) <-> N-acetyl-D-glucosamine 6-phosphate(2-) | cytosol | 5.1.3.9 | ST398NM02_RS09505 | -
AGDC: N-Acetylglucosamine-6-Phosphate Deacetylase | N-acetyl-D-glucosamine 6-phosphate(2-) + Water -> Acetate + D-Glucosamine 6-phosphate | cytosol | 3.5.1.25 | ST398NM02_RS10275 | -
G6PDA: Glucosamine-6-Phosphate Deaminase | D-Glucosamine 6-phosphate + Water -> D-Fructose 6-phosphate + Ammonium | cytosol | 3.5.99.6 | ST398NM02_RS15460 | -
GF6PTA: Glutamine-Fructose-6-Phosphate Transaminase | D-Fructose 6-phosphate + L-glutamine -> D-Glucosamine 6-phosphate + L-glutamate | cytosol | 2.6.1.16 | 1155079.3.1301.peg | -
UAG2EMA: UDP-N-acetyl-D-glucosamine 2-epimerase (Hydrolysis) | Water + UDP-N-acetyl-alpha-D-glucosamine(2-) <-> N-acetyl-D-mannosamine + proton + UDP | cytosol | 3.2.1.183, 5.1.3.14, 5.1.3.7 | ST398NM02_RS15005 or ST398NM02_RS10670 or ST398NM02_RS14960 | -
UAGDP: UDP-N-Acetylglucosamine Diphosphorylase | N-Acetyl-D-glucosamine 1-phosphate + proton + UTP -> Diphosphate + UDP-N-acetyl-alpha-D-glucosamine(2-) | cytosol | 2.7.7.23 | 1155079.3.2237_5_4.peg | -
UAG2E: UDP-N-acetylglucosamine 2-epimerase | UDP-N-acetyl-alpha-D-glucosamine(2-) <-> UDP-N-acetyl-D-mannosamine | cytosol | 5.1.3.14 | ST398NM02_RS15005 or ST398NM02_RS14960 or ST398NM02_RS10670 | -
UACMAMAT: beta-1,4-N-acetylmannosaminyltransferase | UDP-N-acetyl-D-mannosamine + Undecaprenyl diphospho N-acetyl-glucosamine <-> N-Acetyl-beta-D-mannosaminyl-1,4-N-acetyl-D- glucosaminyldiphosphoundecaprenol + proton + UDP | cytosol | 2.4.1.187 | ST398NM02_RS14275 | -
UACMAMO: UDP-N-acetyl-D-mannosamine oxidoreductase | Water + 2 Nicotinamide adenine dinucleotide + UDP-N-acetyl-D-mannosamine -> 3 proton + 2 Nicotinamide adenine dinucleotide - reduced + UDP-N-acetyl-D-mannosaminouronate | cytosol | 1.1.1.336 | ST398NM02_RS15000 | -
UAG4E: UDP-N-Acetylglucosamine 4-Epimerase | UDP-N-acetyl-alpha-D-glucosamine(2-) <-> UDP-N-acetyl-D-galactosamine(2-) | cytosol | 5.1.3.7 | ST398NM02_RS14825 or ST398NM02_RS14995 | -
UAGCVT_r: UDP-N-acetylglucosamine 1-carboxyvinyltransferase (EC 2.5.1.7) | Phosphoenolpyruvate + UDP-N-acetyl-alpha-D-glucosamine(2-) <-> hydrogenphosphate + UDP-N-acetyl-3-O-(1-carboxyvinyl)-D-glucosamine | cytosol | 2.5.1.7 | ST398NM02_RS10620 or ST398NM02_RS10735 | -